Caprolactam degradation - Sinorhizobium meliloti SM11
KEGG pathway smx00930
Organism: Sinorhizobium meliloti SM11 (Prokaryotes > Bacteria > Alphaproteobacteria > Sinorhizobium)
Projected from a reference pathway through KEGG orthologs, so not all of it need apply to this organism.
Class: Metabolism > Xenobiotics biodegradation and metabolism

[Reactions]
  epsilon-Caprolactone => 6-Hydroxyhexanoic acid. epsilon-Caprolactone + H2O <=> 6-Hydroxyhexanoic acid (R03751, EC 3.1.1.17). Catalysed by gluconolactonase: SM11_pC1637, SM11_pD1173.
  5-Carboxy-2-pentenoyl-CoA => (3S)-3-Hydroxyadipyl-CoA. 5-Carboxy-2-pentenoyl-CoA + H2O <=> (3S)-3-Hydroxyadipyl-CoA (R06942, EC 4.2.1.17). Catalysed by enoyl-CoA hydratase: SM11_chr3846; 3-hydroxyacyl-CoA dehydrogenase / enoyl-CoA hydratase / 3-hydroxybutyryl-CoA epimerase: fadB (SM11_chr0159).
  (3S)-3-Hydroxyadipyl-CoA => 3-Oxoadipyl-CoA. (3S)-3-Hydroxyadipyl-CoA + NAD+ <=> 3-Oxoadipyl-CoA + NADH + H+ (R06941, EC 1.1.1.35). Catalysed by 3-hydroxyacyl-CoA dehydrogenase / enoyl-CoA hydratase / 3-hydroxybutyryl-CoA epimerase: fadB.
